Glycolysis in Thiobacimonas profunda JLT2016
Subsystem of EMBL GEMs Thiobacimonas profunda JLT2016, a genome-scale metabolic model of Thiobacimonas profunda JLT2016. It holds 3 reactions and 2 genes.
The model file names no subsystems; reactions are grouped by the subsystem or pathway that their identifiers have in BiGG, VMH, KEGG or MetaCyc, so a group may be only a fragment of its pathway.

reaction | equation | compartment | EC | gene rule | PMID
2DHGLCK: Dehydrogluconokinase | ATP + 2 H+ + 2-Dehydro-D-gluconate => ADP + 6-Phospho-2-dehydro-D-gluconate | cytosol | 2.7.1.13 | WP_076625922.1 | -
PGLCNDH: Phosphogluconate 2 dehydrogenase | Nicotinamide adenine dinucleotide phosphate - reduced + 6-Phospho-2-dehydro-D-gluconate <=> 6-Phospho-D-gluconate + 2 H+ + Nicotinamide adenine dinucleotide phosphate | cytosol | 1.1.1.43 | WP_083697797.1 | -
GADktpp | Flavin adenine dinucleotide oxidized [cytosol] + D-Gluconate [periplasm] <=> Flavin adenine dinucleotide reduced [cytosol] + 2-Dehydro-D-gluconate [periplasm] | several | 1.1.99.3 | - | -

Genes: WP_076625922.1, WP_083697797.1